Transport, extracellular in Bacillus cereus HuB4 4 (part 1 of 2)
Subsystem of AGORA2 Bacillus cereus HuB4 4, a genome-scale metabolic model of Bacillus cereus HuB4 4, version 2.01. It holds 191 reactions and 241 genes.

1. 2-Hydroxyphenylacetate transport in via proton symport reversible
   2-Hydroxyphenylacetate [extracellular space] + H+ [extracellular space] <-> 2-Hydroxyphenylacetate [cytosol] + H+ [cytosol]

2. 2-Oxobutanoate transport via proton symport, reversible
   2-Oxobutanoate [extracellular space] + H+ [extracellular space] <-> 2-Oxobutanoate [cytosol] + H+ [cytosol]

3. 5-aminosalicylic acid permease
   5-Aminosalicylic Acid (Mesalamine) [extracellular space] <-> 5-Aminosalicylic Acid (Mesalamine) [cytosol]

4. 5-Fluorouracil transport via Faciliated Diffusion
   5-Fluorouracil [extracellular space] <-> 5-Fluorouracil [cytosol]
   Genes: 1053211.3.4989.peg

5. Transport of 4-Aminobutyrate  via Proton Symport, Reversible
   4-Aminobutanoate [extracellular space] + H+ [extracellular space] <-> 4-Aminobutanoate [cytosol] + H+ [cytosol]
   Genes: IGM_RS20220
   MetaNetX MNXR94994

6. N-Acetyl-5-Aminosalicylic Acid permease
   N-Acetyl-5-Aminosalicylic Acid [cytosol] <-> N-Acetyl-5-Aminosalicylic Acid [extracellular space]

7. Acetoacetate Transport via Proton Symport
   Acetoacetate [extracellular space] + H+ [extracellular space] <-> Acetoacetate [cytosol] + H+ [cytosol]
   Genes: IGM_RS18155
   MetaNetX MNXR95207

8. Acetaldehyde Reversible Transport
   Acetaldehyde [extracellular space] <-> Acetaldehyde [cytosol]
   MetaNetX MNXR95212

9. N-Acetyl-D-glucosamine transport via PEP:Pyr PTS, EC 2.7.1.69
   N-acetyl-D-glucosamine [extracellular space] + Phosphoenolpyruvate [cytosol] -> N-acetyl-D-glucosamine 6-phosphate(2-) [cytosol] + Pyruvate [cytosol]
   Genes: IGM_RS22305 and (IGM_RS02100 or IGM_RS22315) and (IGM_RS22315 or IGM_RS02100) and unknown gene
   MetaNetX MNXR81468

10. Transport of Pyruvate Reversible via Proton Symport
   H+ [extracellular space] + Pyruvate [extracellular space] <-> H+ [cytosol] + Pyruvate [cytosol]

11. N-Acetylisoniazid permease
   N-Acetylisoniazid [cytosol] <-> N-Acetylisoniazid [extracellular space]

12. R acetoin diffusion
   (R)-Acetoin [extracellular space] <-> (R)-Acetoin [cytosol]

13. acetate transporter
   Acetate [extracellular space] <-> Acetate [cytosol]

14. Adenosine Transport Cnt3
   Adenosine [extracellular space] + H+ [extracellular space] <-> Adenosine [cytosol] + H+ [cytosol]
   MetaNetX MNXR491

15. Adenosylcobalamin transport via ABC system
   Adenosylcobalamin [extracellular space] + ATP [cytosol] + H2O [cytosol] -> Adenosylcobalamin [cytosol] + ADP [cytosol] + H+ [cytosol] + phosphate [cytosol]
   Genes: 1053211.3.4864_54.peg
   MetaNetX MNXR79875

16. L-alanyl-L-aspartate transport via ABC system
   L-alanyl-L-aspartate [extracellular space] + ATP [cytosol] + H2O [cytosol] -> ADP [cytosol] + L-alanyl-L-aspartate [cytosol] + H+ [cytosol] + phosphate [cytosol]
   Genes: (IGM_RS00725 or IGM_RS06360 or IGM_RS04705 or IGM_RS00560) or (IGM_RS00550 or IGM_RS12915 or IGM_RS33085 or IGM_RS06350 or IGM_RS04695 or IGM_RS04195) or (IGM_RS00555 or IGM_RS04700 or IGM_RS06355 or IGM_RS00720) or (IGM_RS16000 or IGM_RS19580 or IGM_RS31975 or IGM_RS06340 or IGM_RS00580 or IGM_RS10285 or IGM_RS06370 or IGM_RS00585 or IGM_RS00565 or IGM_RS16165 or IGM_RS11600 or IGM_RS04685 or IGM_RS19565)
   MetaNetX MNXR66728

17. L-alanyl-L-glutamine transport via ABC system
   L-alanyl-L-glutamine [extracellular space] + ATP [cytosol] + H2O [cytosol] -> ADP [cytosol] + L-alanyl-L-glutamine [cytosol] + H+ [cytosol] + phosphate [cytosol]
   Genes: (IGM_RS06360 or IGM_RS00725 or IGM_RS04705 or IGM_RS00560) or (IGM_RS33085 or IGM_RS12915 or IGM_RS06350 or IGM_RS00550 or IGM_RS04195 or IGM_RS04695) or (IGM_RS06355 or IGM_RS00720 or IGM_RS00555 or IGM_RS04700) or (IGM_RS06340 or IGM_RS19580 or IGM_RS16000 or IGM_RS31975 or IGM_RS00580 or IGM_RS00585 or IGM_RS10285 or IGM_RS06370 or IGM_RS19565 or IGM_RS16165 or IGM_RS00565 or IGM_RS04685 or IGM_RS11600)
   MetaNetX MNXR66733

18. L-alanyl-L-glutamate transport via ABC system
   L-alanyl-L-glutamate [extracellular space] + ATP [cytosol] + H2O [cytosol] -> ADP [cytosol] + L-alanyl-L-glutamate [cytosol] + H+ [cytosol] + phosphate [cytosol]
   Genes: (IGM_RS04705 or IGM_RS00560 or IGM_RS06360 or IGM_RS00725) or (IGM_RS00550 or IGM_RS06350 or IGM_RS12915 or IGM_RS33085 or IGM_RS04695 or IGM_RS04195) or (IGM_RS06355 or IGM_RS00720 or IGM_RS04700 or IGM_RS00555) or (IGM_RS19565 or IGM_RS11600 or IGM_RS04685 or IGM_RS00565 or IGM_RS16165 or IGM_RS00585 or IGM_RS06370 or IGM_RS10285 or IGM_RS00580 or IGM_RS06340 or IGM_RS31975 or IGM_RS19580 or IGM_RS16000)
   MetaNetX MNXR27782

19. L-alanylglycine transport via ABC system
   L-alanylglycine [extracellular space] + ATP [cytosol] + H2O [cytosol] -> ADP [cytosol] + L-alanylglycine [cytosol] + H+ [cytosol] + phosphate [cytosol]
   Genes: (IGM_RS06360 or IGM_RS00725 or IGM_RS00560 or IGM_RS04705) or (IGM_RS33085 or IGM_RS12915 or IGM_RS06350 or IGM_RS00550 or IGM_RS04195 or IGM_RS04695) or (IGM_RS06355 or IGM_RS00720 or IGM_RS04700 or IGM_RS00555) or (IGM_RS19565 or IGM_RS11600 or IGM_RS04685 or IGM_RS00565 or IGM_RS16165 or IGM_RS00585 or IGM_RS06370 or IGM_RS10285 or IGM_RS00580 or IGM_RS06340 or IGM_RS31975 or IGM_RS19580 or IGM_RS16000)
   MetaNetX MNXR66734

20. L-alanyl-L-histidine transport via ABC system
   L-alanyl-L-histidine [extracellular space] + ATP [cytosol] + H2O [cytosol] -> ADP [cytosol] + L-alanyl-L-histidine [cytosol] + H+ [cytosol] + phosphate [cytosol]
   Genes: (IGM_RS00725 or IGM_RS06360 or IGM_RS04705 or IGM_RS00560) or (IGM_RS04195 or IGM_RS04695 or IGM_RS33085 or IGM_RS12915 or IGM_RS06350 or IGM_RS00550) or (IGM_RS04700 or IGM_RS00555 or IGM_RS06355 or IGM_RS00720) or (IGM_RS00580 or IGM_RS16000 or IGM_RS19580 or IGM_RS31975 or IGM_RS06340 or IGM_RS00565 or IGM_RS16165 or IGM_RS11600 or IGM_RS04685 or IGM_RS19565 or IGM_RS10285 or IGM_RS06370 or IGM_RS00585)
   MetaNetX MNXR66735

21. L-alanyl-L-leucine transport via ABC system
   L-alanyl-L-leucine [extracellular space] + ATP [cytosol] + H2O [cytosol] -> ADP [cytosol] + L-alanyl-L-leucine [cytosol] + H+ [cytosol] + phosphate [cytosol]
   Genes: (IGM_RS06360 or IGM_RS00725 or IGM_RS00560 or IGM_RS04705) or (IGM_RS00550 or IGM_RS06350 or IGM_RS12915 or IGM_RS33085 or IGM_RS04695 or IGM_RS04195) or (IGM_RS00555 or IGM_RS04700 or IGM_RS06355 or IGM_RS00720) or (IGM_RS06340 or IGM_RS31975 or IGM_RS16000 or IGM_RS19580 or IGM_RS00580 or IGM_RS00585 or IGM_RS06370 or IGM_RS10285 or IGM_RS19565 or IGM_RS11600 or IGM_RS04685 or IGM_RS16165 or IGM_RS00565)
   MetaNetX MNXR66736

22. Transport of Alanine via Pat4
   L-alanine [extracellular space] <-> L-alanine [cytosol]
   Genes: 1053211.3.638.peg

23. L-alanyl-L-threonine transport via ABC system
   L-alanyl-L-threonine [extracellular space] + ATP [cytosol] + H2O [cytosol] -> ADP [cytosol] + L-alanyl-L-threonine [cytosol] + H+ [cytosol] + phosphate [cytosol]
   Genes: (IGM_RS06360 or IGM_RS00725 or IGM_RS04705 or IGM_RS00560) or (IGM_RS04195 or IGM_RS04695 or IGM_RS33085 or IGM_RS12915 or IGM_RS06350 or IGM_RS00550) or (IGM_RS06355 or IGM_RS00720 or IGM_RS00555 or IGM_RS04700) or (IGM_RS31975 or IGM_RS19580 or IGM_RS16000 or IGM_RS06340 or IGM_RS00580 or IGM_RS06370 or IGM_RS10285 or IGM_RS00585 or IGM_RS04685 or IGM_RS11600 or IGM_RS00565 or IGM_RS16165 or IGM_RS19565)
   MetaNetX MNXR79909

24. Alanine-Sodium Symporter
   L-alanine [extracellular space] + Sodium [extracellular space] -> L-alanine [cytosol] + Sodium [cytosol]
   Genes: IGM_RS15920 or IGM_RS27895 or IGM_RS27945 or IGM_RS27950 or IGM_RS03030
   MetaNetX MNXR95692

25. arbutin transport via PEP:Pyr PTS
   Arbutin [extracellular space] + Phosphoenolpyruvate [cytosol] -> Arbutin 6-phosphate [cytosol] + Pyruvate [cytosol]
   Genes: unknown genes and IGM_RS22305 and unknown genes
   MetaNetX MNXR27756

26. L arginine transport in via proton symport
   L-arginine [extracellular space] + H+ [extracellular space] -> L-arginine [cytosol] + H+ [cytosol]
   Genes: IGM_RS16665 or IGM_RS03060 or IGM_RS03355 or IGM_RS02070
   MetaNetX MNXR786

27. Y+Lat2 Utilized Transport
   L-arginine [extracellular space] + Ornithine [cytosol] <-> L-arginine [cytosol] + Ornithine [extracellular space]
   Genes: 1053211.3.2621.peg or 1053211.3.329.peg or 1053211.3.576.peg
   MetaNetX MNXR30738

28. arsenobetaine transport in via ABC system
   Arsenobetaine [extracellular space] + ATP [cytosol] + H2O [cytosol] -> ADP [cytosol] + Arsenobetaine [cytosol] + H+ [cytosol] + phosphate [cytosol]
   Genes: (IGM_RS15690 or IGM_RS12975) and (IGM_RS12970 or IGM_RS15685) and (IGM_RS12975 or IGM_RS15680)
   MetaNetX MNXR79898

29. arsenobetaine transport in via proton symport
   Arsenobetaine [extracellular space] + H+ [extracellular space] <-> Arsenobetaine [cytosol] + H+ [cytosol]
   Genes: IGM_RS29280 or IGM_RS02620
   MetaNetX MNXR79899

30. L-asparagine reversible transport via proton symport
   L-asparagine [extracellular space] + H+ [extracellular space] <-> L-asparagine [cytosol] + H+ [cytosol]
   MetaNetX MNXR849

31. arsenite transport via diffusion
   arsenite [extracellular space] <-> arsenite [cytosol]
   Genes: IGM_RS26705 or IGM_RS29180 or IGM_RS18850
   MetaNetX MNXR854

32. Arsenate transport via permease
   arsenate [extracellular space] <-> arsenate [cytosol]
   Genes: IGM_RS29180 or IGM_RS26705 or IGM_RS18850
   MetaNetX MNXR66725

33. L-aspartate reversible transport via proton symport
   L-aspartate [extracellular space] + H+ [extracellular space] <-> L-aspartate [cytosol] + H+ [cytosol]
   Genes: IGM_RS09990 or IGM_RS07610
   MetaNetX MNXR873

34. Transport of (R)-3-hydroxybutanoate [extraorganism-cytosol](passive)
   (R)-3-hydroxybutyrate [extracellular space] <-> (R)-3-hydroxybutyrate [cytosol]
   Genes: IGM_RS12685
   MetaNetX MNXR29431

35. R R butanediol transport inout via diffusion reversible
   R R 2 3 Butanediol [cytosol] <-> R R 2 3 Butanediol [extracellular space]

36. Biotin transport via ABC system
   ATP [cytosol] + Biotin [extracellular space] + H2O [cytosol] -> ADP [cytosol] + Biotin [cytosol] + H+ [cytosol] + phosphate [cytosol]
   Genes: 1053211.3.4024_16.peg or 1053211.3.5418_16.peg
   MetaNetX MNXR27598

37. butanesulfonate transport via ABC system
   ATP [cytosol] + butanesulfonate [extracellular space] + H2O [cytosol] -> ADP [cytosol] + butanesulfonate [cytosol] + H+ [cytosol] + phosphate [cytosol]
   Genes: IGM_RS16335 and IGM_RS16345 and IGM_RS16340
   MetaNetX MNXR55116

38. Butyrate Transport via Proton Symport, Reversible
   Butyrate [extracellular space] + H+ [extracellular space] <-> Butyrate [cytosol] + H+ [cytosol]
   Genes: IGM_RS18155
   MetaNetX MNXR96353

39. Benzamide transport via proton symport
   Benzamide [extracellular space] + H+ [extracellular space] <-> Benzamide [cytosol] + H+ [cytosol]

40. beta-glucuronidase reaction product export Benzoate
   benzoate [cytosol] -> benzoate [extracellular space]

41. Calcium transport via proton antiport, irreversible
   calcium(2+) [extracellular space] + H+ [cytosol] -> calcium(2+) [cytosol] + H+ [extracellular space]
   Genes: IGM_RS02005 or WP_000482131.1
   MetaNetX MNXR1036

42. cadmium transport out via ABC system, EC 3.6.3.3, 3.6.3.46
   ATP [cytosol] + Cadmium [cytosol] + H2O [cytosol] -> ADP [cytosol] + Cadmium [extracellular space] + H+ [cytosol] + phosphate [cytosol]
   Genes: IGM_RS20255 or IGM_RS01960
   MetaNetX MNXR19981

43. cadmium transport out via antiport, reversible
   Cadmium [cytosol] + H+ [extracellular space] + potassium [extracellular space] <-> Cadmium [extracellular space] + H+ [cytosol] + potassium [cytosol]
   Genes: IGM_RS08955
   MetaNetX MNXR79902

44. potassium transport via uniport reversible (facilitated diffusion)
   potassium [extracellular space] <-> potassium [cytosol]
   MetaNetX MNXR3189

45. potassium proton antiporter irreversible
   H+ [extracellular space] + potassium [cytosol] -> H+ [cytosol] + potassium [extracellular space]
   Genes: IGM_RS07020 or IGM_RS06960 or IGM_RS21950

46. H+/K+ Gastric/Non-Gastric P-ATPase And ABC ATPase, EC 3.6.3.10, 3.6.3.12
   ATP [cytosol] + H2O [cytosol] + potassium [extracellular space] -> ADP [cytosol] + H+ [extracellular space] + potassium [cytosol] + phosphate [cytosol]
   Genes: IGM_RS03685 or IGM_RS03680 or IGM_RS03690
   MetaNetX MNXR100657

47. Zinc transport out via antiport
   H+ [extracellular space] + potassium [extracellular space] + Zinc [cytosol] <-> H+ [cytosol] + potassium [cytosol] + Zinc [extracellular space]
   Genes: IGM_RS08955
   MetaNetX MNXR27629

48. zinc transport via ABC system, EC 3.6.3.5
   ATP [cytosol] + H2O [cytosol] + Zinc [extracellular space] -> ADP [cytosol] + H+ [cytosol] + phosphate [cytosol] + Zinc [cytosol]
   Genes: IGM_RS11570 and IGM_RS23450 and IGM_RS23455
   MetaNetX MNXR5385

49. cellobiose transport via PEPPyr PTS
   cellobiose [extracellular space] + Phosphoenolpyruvate [cytosol] -> 6-Phospho-beta-D-glucosyl-(1,4)-D-glucose [cytosol] + Pyruvate [cytosol]
   Genes: ((IGM_RS29095 or IGM_RS04135 or IGM_RS29120) and (IGM_RS29125 or IGM_RS29100 or IGM_RS04145)) or (IGM_RS29105 or IGM_RS04140 or IGM_RS29130)
   MetaNetX MNXR66727

50. L-cysteinylglycine transport via ABC system
   ATP [cytosol] + L-cysteinylglycine [extracellular space] + H2O [cytosol] -> ADP [cytosol] + L-cysteinylglycine [cytosol] + H+ [cytosol] + phosphate [cytosol]
   Genes: (IGM_RS04705 or IGM_RS00560 or IGM_RS06360 or IGM_RS00725) or (IGM_RS06350 or IGM_RS12915 or IGM_RS33085 or IGM_RS00550 or IGM_RS04195 or IGM_RS04695) or (IGM_RS04700 or IGM_RS00555 or IGM_RS06355 or IGM_RS00720) or (IGM_RS00580 or IGM_RS06340 or IGM_RS16000 or IGM_RS19580 or IGM_RS31975 or IGM_RS19565 or IGM_RS00565 or IGM_RS16165 or IGM_RS11600 or IGM_RS04685 or IGM_RS00585 or IGM_RS10285 or IGM_RS06370)
   MetaNetX MNXR1130

51. choline transport via proton symport, reversible
   Choline [extracellular space] + H+ [extracellular space] <-> Choline [cytosol] + H+ [cytosol]
   Genes: IGM_RS30335
   MetaNetX MNXR1146

52. citrate transport in via proton symport
   Citrate [extracellular space] + H+ [extracellular space] -> Citrate [cytosol] + H+ [cytosol]

53. CO2 Transporter via Diffusion
   CO2 [extracellular space] <-> CO2 [cytosol]
   MetaNetX MNXR96810

54. cobalt transport in/out via permease (no H+)
   Co2+ [cytosol] <-> Co2+ [extracellular space]
   Genes: IGM_RS17470 or WP_002026281.1 or IGM_RS11645 or IGM_RS22495
   MetaNetX MNXR82021

55. Crotono-betaine ABC transport
   ATP [cytosol] + crotonobetaine [extracellular space] + H2O [cytosol] -> ADP [cytosol] + crotonobetaine [cytosol] + H+ [cytosol] + phosphate [cytosol]
   Genes: (IGM_RS12975 or IGM_RS15690) and (IGM_RS15685 or IGM_RS12970) and (IGM_RS15680 or IGM_RS12975)
   MetaNetX MNXR1315

56. L-cysteine reversible transport via proton symport
   L-cysteine [extracellular space] + H+ [extracellular space] <-> L-cysteine [cytosol] + H+ [cytosol]

57. D-Alanine Transport via Proton Symport
   D-alanine [extracellular space] + H+ [extracellular space] <-> D-alanine [cytosol] + H+ [cytosol]
   Genes: IGM_RS03300 or (unknown gene and IGM_RS03300)
   MetaNetX MNXR97135

58. Dextrin uptake via ABC transporter
   ATP [cytosol] + Dextrin [extracellular space] + H2O [cytosol] -> ADP [cytosol] + Dextrin [cytosol] + H+ [cytosol] + phosphate [cytosol]

59. Gemcitabine (2,2-difluorodeoxycytidine) Purine nucleoside ABC transporter
   ATP [cytosol] + Gemcitabine [extracellular space] + H2O [cytosol] -> ADP [cytosol] + Gemcitabine [cytosol] + H+ [cytosol] + phosphate [cytosol]

60. 2,2-Difluorodeoxyuridine export
   2,2-Difluorodeoxyuridine [cytosol] -> 2,2-Difluorodeoxyuridine [extracellular space]

61. Deoxyribose transport via ABC system
   ATP [cytosol] + 2-deoxy-D-ribose [extracellular space] + H2O [cytosol] -> ADP [cytosol] + 2-deoxy-D-ribose [cytosol] + H+ [cytosol] + phosphate [cytosol]
   Genes: IGM_RS03160 and IGM_RS03155 and IGM_RS03165 and IGM_RS03150
   MetaNetX MNXR53371

62. d_Serine transport via proton symport
   H+ [extracellular space] + D-serine [extracellular space] <-> H+ [cytosol] + D-serine [cytosol]
   Genes: IGM_RS03300
   MetaNetX MNXR1803

63. D-Lactate Transport via Proton Symport
   H+ [extracellular space] + D-lactate [extracellular space] <-> H+ [cytosol] + D-lactate [cytosol]
   MetaNetX MNXR97838

64. ethanesulfonate transport via ABC system
   ATP [cytosol] + ethanesulfonate [extracellular space] + H2O [cytosol] -> ADP [cytosol] + ethanesulfonate [cytosol] + H+ [cytosol] + phosphate [cytosol]
   Genes: IGM_RS16335 and IGM_RS16345 and IGM_RS16340
   MetaNetX MNXR68817

65. ethanol reversible transport via proton symport
   Ethanol [extracellular space] + H+ [extracellular space] <-> Ethanol [cytosol] + H+ [cytosol]

66. 5-fluorocytosine transport via Faciliated Diffusion
   5-Fluorocytosine [extracellular space] <-> 5-Fluorocytosine [cytosol]
   Genes: 1053211.3.4989.peg

67. iron (II) transport via ABC system
   ATP [cytosol] + Fe2+ [extracellular space] + H2O [cytosol] -> ADP [cytosol] + Fe2+ [cytosol] + H+ [cytosol] + phosphate [cytosol]
   Genes: IGM_RS03400 or IGM_RS26175 or IGM_RS03395
   MetaNetX MNXR2211

68. iron (III) transport via ABC system, EC 3.6.3.30
   ATP [cytosol] + Fe3+ [extracellular space] + H2O [cytosol] -> ADP [cytosol] + Fe3+ [cytosol] + H+ [cytosol] + phosphate [cytosol]
   MetaNetX MNXR2227

69. Ferrichrome transport via ABC module
   ATP [cytosol] + Ferrichrome [extracellular space] + H2O [cytosol] -> ADP [cytosol] + Ferrichrome [cytosol] + H+ [cytosol] + phosphate [cytosol]
   Genes: unknown genes and (IGM_RS01610 or IGM_RS18870 or IGM_RS30025) and unknown gene
   MetaNetX MNXR2233

70. iron (III) dicitrate transport via ABC system
   ATP [cytosol] + 2 Citrate [extracellular space] + Fe3+ [extracellular space] + H2O [cytosol] -> ADP [cytosol] + 2 Citrate [cytosol] + Fe3+ [cytosol] + H+ [cytosol] + phosphate [cytosol]
   Genes: IGM_RS12850 or IGM_RS18865
   MetaNetX MNXR2236

71. Folate Transport by ABCa11
   ATP [cytosol] + Folate [cytosol] + H2O [cytosol] -> ADP [cytosol] + Folate [extracellular space] + H+ [cytosol] + phosphate [cytosol]
   Genes: 1053211.3.61_27.peg or 1053211.3.62_27.peg or 1053211.3.63_26.peg

72. formate transport in via proton symport
   Formate [extracellular space] + H+ [extracellular space] <-> Formate [cytosol] + H+ [cytosol]
   Genes: IGM_RS19475 or IGM_RS20240
   MetaNetX MNXR2278

73. D-fructose transport via PEP:Pyr PTS
   D-Fructose [extracellular space] + Phosphoenolpyruvate [cytosol] -> D-Fructose 1-phosphate [cytosol] + Pyruvate [cytosol]
   Genes: unknown gene and IGM_RS20185 and IGM_RS20185 and IGM_RS22305 and IGM_RS20185
   MetaNetX MNXR82881

74. Transport of D-Fructose via Uniport
   D-Fructose [extracellular space] <-> D-Fructose [cytosol]
   MetaNetX MNXR99663

75. Galactitol transport via PEP:Pyr PTS
   galactitol [extracellular space] + Phosphoenolpyruvate [cytosol] -> Galactitol 1-phosphate [cytosol] + Pyruvate [cytosol]
   Genes: unknown genes and IGM_RS22305 and unknown gene
   MetaNetX MNXR2532

76. D-glucosamine transport via PEP:Pyr PTS
   D-Glucosamine [extracellular space] + Phosphoenolpyruvate [cytosol] -> D-Glucosamine 6-phosphate [cytosol] + Pyruvate [cytosol]
   Genes: unknown gene and IGM_RS22305
   MetaNetX MNXR2545

77. gbbtn[c] ABC transport
   ATP [cytosol] + gamma-butyrobetaine [extracellular space] + H2O [cytosol] -> ADP [cytosol] + gamma-butyrobetaine [cytosol] + H+ [cytosol] + phosphate [cytosol]
   Genes: (IGM_RS12970 or IGM_RS15685) and (IGM_RS15680 or IGM_RS12975) and (IGM_RS15690 or IGM_RS12975)
   MetaNetX MNXR93926

78. Glycoaldehydye reversible transport
   glycolaldehyde [extracellular space] <-> glycolaldehyde [cytosol]
   MetaNetX MNXR2566

79. D-gluconate transport via proton symport, reversible
   D-gluconate [extracellular space] + H+ [extracellular space] <-> D-gluconate [cytosol] + H+ [cytosol]
   Genes: IGM_RS12930
   MetaNetX MNXR2667

80. D-glucose transport via ABC system, EC 3.6.3.17
   ATP [cytosol] + D-glucose [extracellular space] + H2O [cytosol] -> ADP [cytosol] + D-glucose [cytosol] + H+ [cytosol] + phosphate [cytosol]
   MetaNetX MNXR93922

81. D-glucose transport via PEP:Pyr PTS
   D-glucose [extracellular space] + Phosphoenolpyruvate [cytosol] -> D-Glucose 6-phosphate [cytosol] + Pyruvate [cytosol]
   Genes: (unknown gene and IGM_RS29725 and unknown genes and IGM_RS29725 and IGM_RS22305 and unknown gene) or (IGM_RS01765 and IGM_RS01765)
   MetaNetX MNXR93928

82. Transport of L-Glutamine  via Sodium Symport, Reversible
   L-glutamine [extracellular space] + Sodium [extracellular space] -> L-glutamine [cytosol] + Sodium [cytosol]
   Genes: IGM_RS17385
   MetaNetX MNXR100261

83. L-glutamate transport via proton symport, reversible
   L-glutamate [extracellular space] + H+ [extracellular space] <-> L-glutamate [cytosol] + H+ [cytosol]
   Genes: IGM_RS07400 or (IGM_RS09990 or IGM_RS07610)
   MetaNetX MNXR31615

84. Glycyl-L-asparagine transport via ABC system
   ATP [cytosol] + Glycyl-L-asparagine [extracellular space] + H2O [cytosol] -> ADP [cytosol] + Glycyl-L-asparagine [cytosol] + H+ [cytosol] + phosphate [cytosol]
   Genes: (IGM_RS06360 or IGM_RS00725 or IGM_RS00560 or IGM_RS04705) or (IGM_RS33085 or IGM_RS12915 or IGM_RS06350 or IGM_RS00550 or IGM_RS04195 or IGM_RS04695) or (IGM_RS00720 or IGM_RS06355 or IGM_RS00555 or IGM_RS04700) or (IGM_RS00585 or IGM_RS10285 or IGM_RS06370 or IGM_RS19565 or IGM_RS16165 or IGM_RS00565 or IGM_RS11600 or IGM_RS04685 or IGM_RS06340 or IGM_RS19580 or IGM_RS16000 or IGM_RS31975 or IGM_RS00580)
   MetaNetX MNXR66738

85. Glycyl-L-aspartate transport via ABC system
   ATP [cytosol] + Glycyl-L-aspartate [extracellular space] + H2O [cytosol] -> ADP [cytosol] + Glycyl-L-aspartate [cytosol] + H+ [cytosol] + phosphate [cytosol]
   Genes: (IGM_RS00560 or IGM_RS04705 or IGM_RS00725 or IGM_RS06360) or (IGM_RS04695 or IGM_RS04195 or IGM_RS00550 or IGM_RS06350 or IGM_RS12915 or IGM_RS33085) or (IGM_RS00720 or IGM_RS06355 or IGM_RS00555 or IGM_RS04700) or (IGM_RS04685 or IGM_RS11600 or IGM_RS00565 or IGM_RS16165 or IGM_RS19565 or IGM_RS06370 or IGM_RS10285 or IGM_RS00585 or IGM_RS00580 or IGM_RS31975 or IGM_RS16000 or IGM_RS19580 or IGM_RS06340)
   MetaNetX MNXR66732

86. Glycine betaine transport via ABC system
   ATP [cytosol] + glycine betaine [extracellular space] + H2O [cytosol] -> ADP [cytosol] + glycine betaine [cytosol] + H+ [cytosol] + phosphate [cytosol]
   Genes: ((IGM_RS12975 or IGM_RS15680) and (IGM_RS12970 or IGM_RS15685) and (IGM_RS12975 or IGM_RS15690)) or (IGM_RS15685 or IGM_RS12970)
   MetaNetX MNXR2744

87. Glycine betaine transport via proton symport, reversible
   glycine betaine [extracellular space] + H+ [extracellular space] <-> glycine betaine [cytosol] + H+ [cytosol]
   Genes: IGM_RS02620 or IGM_RS29280
   MetaNetX MNXR2745

88. sn-Glycerol 3-phosphate transport via ABC system, EC 3.6.3.20
   ATP [cytosol] + Glycerol 3-phosphate [extracellular space] + H2O [cytosol] -> ADP [cytosol] + Glycerol 3-phosphate [cytosol] + H+ [cytosol] + phosphate [cytosol]
   Genes: IGM_RS02685 or IGM_RS02700 or IGM_RS02695 or IGM_RS02690
   MetaNetX MNXR2750

89. glycerol-3-phosphate transport in via proton symport irreversible
   Glycerol 3-phosphate [extracellular space] + H+ [extracellular space] -> Glycerol 3-phosphate [cytosol] + H+ [cytosol]
   Genes: IGM_RS03125 or WP_000466386.1

90. Gly-Cys ABC transporter
   ATP [cytosol] + Gly-Cys [extracellular space] + H2O [cytosol] -> ADP [cytosol] + Gly-Cys [cytosol] + H+ [cytosol] + phosphate [cytosol]
   Genes: (IGM_RS06360 or IGM_RS00725 or IGM_RS04705 or IGM_RS00560) or (IGM_RS06350 or IGM_RS12915 or IGM_RS33085 or IGM_RS00550 or IGM_RS04195 or IGM_RS04695) or (IGM_RS00720 or IGM_RS06355 or IGM_RS00555 or IGM_RS04700) or (IGM_RS00585 or IGM_RS06370 or IGM_RS10285 or IGM_RS19565 or IGM_RS11600 or IGM_RS04685 or IGM_RS16165 or IGM_RS00565 or IGM_RS06340 or IGM_RS31975 or IGM_RS19580 or IGM_RS16000 or IGM_RS00580)
   MetaNetX MNXR29608

91. Glycerol Transport via Channel
   Glycerol [cytosol] <-> Glycerol [extracellular space]
   Genes: IGM_RS05465
   MetaNetX MNXR100343

92. Glycyl-L-glutamine transport via ABC system
   ATP [cytosol] + Glycyl-L-glutamine [extracellular space] + H2O [cytosol] -> ADP [cytosol] + Glycyl-L-glutamine [cytosol] + H+ [cytosol] + phosphate [cytosol]
   Genes: (IGM_RS04705 or IGM_RS00560 or IGM_RS06360 or IGM_RS00725) or (IGM_RS04695 or IGM_RS04195 or IGM_RS00550 or IGM_RS12915 or IGM_RS33085 or IGM_RS06350) or (IGM_RS00555 or IGM_RS04700 or IGM_RS00720 or IGM_RS06355) or (IGM_RS16165 or IGM_RS00565 or IGM_RS11600 or IGM_RS04685 or IGM_RS19565 or IGM_RS10285 or IGM_RS06370 or IGM_RS00585 or IGM_RS00580 or IGM_RS19580 or IGM_RS16000 or IGM_RS31975 or IGM_RS06340)
   MetaNetX MNXR66739

93. Glycyl-L-glutamate transport via ABC system
   ATP [cytosol] + Glycyl-L-glutamate [extracellular space] + H2O [cytosol] -> ADP [cytosol] + Glycyl-L-glutamate [cytosol] + H+ [cytosol] + phosphate [cytosol]
   Genes: (IGM_RS00560 or IGM_RS04705 or IGM_RS06360 or IGM_RS00725) or (IGM_RS04695 or IGM_RS04195 or IGM_RS00550 or IGM_RS12915 or IGM_RS33085 or IGM_RS06350) or (IGM_RS00555 or IGM_RS04700 or IGM_RS06355 or IGM_RS00720) or (IGM_RS00580 or IGM_RS31975 or IGM_RS16000 or IGM_RS19580 or IGM_RS06340 or IGM_RS11600 or IGM_RS04685 or IGM_RS16165 or IGM_RS00565 or IGM_RS19565 or IGM_RS06370 or IGM_RS10285 or IGM_RS00585)
   MetaNetX MNXR66729